Lactobacillus rhamnosus strain Lrh8 (Tjmoutinho/Lactobacillus): Galactose metabolism
Organism: Lacticaseibacillus rhamnosus
17 reactions and 29 genes.
The model file names no subsystems; reactions are grouped by the subsystem or pathway that their identifiers have in BiGG, VMH, KEGG or MetaCyc, so a group may be only a fragment of its pathway.

reaction | equation | compartment | EC | gene rule | PMID
D-Galactonate hydro-lyase | D-Galactonate → H2O + 2-Dehydro-3-deoxy-D-galactonate | cytosol | 4.2.1.6 | 47715_._138_._peg_._2295 or 47715_._138_._peg_._2295 | -
UDPglucose 4-epimerase | UDP-glucose ⇌ UDP-galactose | cytosol | 5.1.3.2 | 47715_._138_._peg_._2415 or 47715_._138_._peg_._2458 | -
UDP-D-galactopyranose furanomutase | UDP-galactose ⇌ UDP-D-galacto-1,4-furanose | cytosol | 5.4.99.9 | 47715_._138_._peg_._343 | -
UTP:alpha-D-galactose-1-phosphate uridylyltransferase | UTP + D-Galactose 1-phosphate ⇌ PPi + UDP-galactose | cytosol | 2.7.7.10 | 47715_._138_._peg_._2457 | -
a-galactosidase (stachyose) | H2O + Stachyose → Galactose + Melitose | cytosol | 3.2.1.22 | 47715_._138_._peg_._1523 or 47715_._138_._peg_._372 | -
melibiose galactohydrolase | H2O + Melibiose ⇌ D-Glucose + Galactose | cytosol | 3.2.1.22 | 47715_._138_._peg_._1523 or 47715_._138_._peg_._372 | -
ATP:D-galactose 1-phosphotransferase | ATP + Galactose ⇌ ADP + H+ + D-Galactose 1-phosphate | cytosol | 2.7.1.6 | 47715_._138_._peg_._2459 | -
Raffinose galactohydrolase | H2O + Melitose → Sucrose + Galactose | cytosol | 3.2.1.22 | 47715_._138_._peg_._1523 or 47715_._138_._peg_._372 | -
sucrose glucohydrolase | H2O + Sucrose → D-Glucose + D-Fructose | cytosol | 3.2.1.10, 3.2.1.20, 3.2.1.48 | 47715_._138_._peg_._2494 or (47715_._138_._peg_._2306 or 47715_._138_._peg_._2512 or 47715_._138_._peg_._531) or (47715_._138_._peg_._2048 or 47715_._138_._peg_._2283 or 47715_._138_._peg_._2575) | -
Lactose 6-phosphate 6-phosphogalactohydrolase | H2O + Lactose-6-phosphate → beta-D-Glucose + 6-Phospho-D-galactose | cytosol | 3.2.1.85 | 47715_._138_._peg_._2461 or 47715_._138_._peg_._2462 | -
D-Galactose 6-phosphate ketol-isomerase | 6-Phospho-D-galactose ⇌ D-Tagatose 6-phosphate | cytosol | 5.3.1.26 | 47715_._138_._peg_._2445 or 47715_._138_._peg_._2446 | -
UTP:D-Tagatose 6-phosphate 1-phosphotransferase | UTP + D-Tagatose 6-phosphate ⇌ UDP + H+ + D-Tagatose 1,6-biphosphate | cytosol | 2.7.1.11 | 47715_._138_._peg_._2213 | -
CTP:D-Tagatose 6-phosphate 1-phosphotransferase | CTP + D-Tagatose 6-phosphate ⇌ H+ + CDP + D-Tagatose 1,6-biphosphate | cytosol | 2.7.1.11 | 47715_._138_._peg_._2213 | -
ATP:D-tagatose-6-phosphate 1-phosphotransferase | ATP + D-Tagatose 6-phosphate ⇌ ADP + H+ + D-Tagatose 1,6-biphosphate | cytosol | 2.7.1.11, 2.7.1.144, 2.7.1.56 | ((47715_._138_._peg_._2278 or 47715_._138_._peg_._2341 or 47715_._138_._peg_._2448) and 47715_._138_._peg_._769) or 47715_._138_._peg_._755 or 47715_._138_._peg_._2213 or 47715_._138_._peg_._2459 | -
ITP:D-Tagatose 6-phosphate 1-phosphotransferase | ITP + D-Tagatose 6-phosphate ⇌ H+ + IDP + D-Tagatose 1,6-biphosphate | cytosol | 2.7.1.11 | 47715_._138_._peg_._2213 | -
D-tagatose 1,6-bisphosphate D-glyceraldehyde-3-phosphate-lyase (glycerone-phosphate-forming) | D-Tagatose 1,6-biphosphate ⇌ Glycerone-phosphate + Glyceraldehyde3-phosphate | cytosol | 4.1.2.40 | 47715_._138_._peg_._1124 or 47715_._138_._peg_._1129 or 47715_._138_._peg_._1424 or 47715_._138_._peg_._2447 | -
rxn03838 | H2O + Manninotriose → Galactose + Melibiose | cytosol | 3.2.1.22 | 47715_._138_._peg_._1523 or 47715_._138_._peg_._372 | -

Genes: 47715_._138_._peg_._2213, 47715_._138_._peg_._2278, 47715_._138_._peg_._2341, 47715_._138_._peg_._2448, 47715_._138_._peg_._769, 47715_._138_._peg_._755, 47715_._138_._peg_._2459, 47715_._138_._peg_._2295, 47715_._138_._peg_._2415, 47715_._138_._peg_._2458, 47715_._138_._peg_._1124, 47715_._138_._peg_._1129, 47715_._138_._peg_._1424, 47715_._138_._peg_._2447, 47715_._138_._peg_._2494, 47715_._138_._peg_._2306, 47715_._138_._peg_._2512, 47715_._138_._peg_._531, 47715_._138_._peg_._2048, 47715_._138_._peg_._2283, 47715_._138_._peg_._2575, 47715_._138_._peg_._343, 47715_._138_._peg_._2445, 47715_._138_._peg_._2446, 47715_._138_._peg_._1523, 47715_._138_._peg_._372, 47715_._138_._peg_._2457, 47715_._138_._peg_._2461, 47715_._138_._peg_._2462